One subsystem of HS (PaulineGHG/aucomana), a genome-scale metabolic model of an organism or community that the file does not name: 5 reactions and 11 genes.

- D-glucopyranose + ATP => D-glucopyranose 6-phosphate + ADP + H+ in the cytosol. glucokinase, encoded by (CP000802_1_1236) or (CP000802_1_3413) or (CP000802_1_1298) or (CP000802_1_1660) or (CP000802_1_2514) or (CP000802_1_1297) or (CP000802_1_0719).
- α-D-glucopyranose 1-phosphate <=> D-glucopyranose 6-phosphate in the cytosol. phosphoglucomutase, alpha-D-glucose phosphate-specific, encoded by CP000802_1_0733.
- a glycogen + phosphate => an α-limit dextrin + α-D-glucopyranose 1-phosphate in the cytosol. maltodextrin phosphorylase, encoded by (CP000802_1_3617) or (CP000802_1_3630).
- an α-limit dextrin => a debranched α-limit dextrin in the cytosol. 4-alpha-glucanotransferase, encoded by CP000802_1_3616.
- a debranched α-limit dextrin + phosphate => α-D-glucopyranose 1-phosphate in the cytosol. maltodextrin phosphorylase, encoded by (CP000802_1_3617) or (CP000802_1_3630).

Subsystem: glycogen degradation II